# RNA polymerase - Rickettsia typhi Wilmington
KEGG pathway rty03020
Organism: Rickettsia typhi Wilmington (Prokaryotes > Bacteria > Alphaproteobacteria > Rickettsia)
Derived from the reference map by orthology, which does not show that the pathway is active here.
Class: Genetic Information Processing > Transcription

Genes
  rpoB (RT0129): RNA nucleotidyltransferase (DNA-directed) [K03043; EC 2.7.7.6]
  rpoC (RT0130): RNA nucleotidyltransferase (DNA-directed) [K03046; EC 2.7.7.6]
  rpoA (RT0627): RNA nucleotidyltransferase (DNA-directed) [K03040; EC 2.7.7.6]
  rpoZ (RT0567): RNA nucleotidyltransferase (DNA-directed) [K03060; EC 2.7.7.6]
